AGORA2 Staphylococcus aureus subsp aureus CGS03: Galactose metabolism
Organism: Staphylococcus aureus subsp aureus CGS03
9 reactions and 8 genes.

1. 6-phospho-beta-galactosidase (6PGALSZ), EC 3.2.1.85
   H2O + Lactose 6-phosphate ⇌ 6-Phospho-D-galactose + D-glucose  (cytosol)

2. 6-phospho-beta-galactosidase (6PGALSZ2i), EC 3.2.1.85
   H2O + Lactose 6-phosphate ⇌ 6-Phospho-D-galactose + beta D-glucose  (cytosol)
   Genes: CGSSA03_RS23480

3. galactose-6-phosphate isomerase (GAL6PI), EC 5.3.1.26
   6-Phospho-D-galactose ⇌ D-Tagatose 6-phosphate  (cytosol)
   Genes: CGSSA03_RS23450 or CGSSA03_RS23455

4. Galactitol-1-phosphate dehydrogenase (GLTPD), EC 1.1.1.251
   Galactitol 1-phosphate + NAD+ ⇌ H+ + NADH + D-Tagatose 6-phosphate  (cytosol)
   Genes: CGSSA03_RS20930

5. Galactokinase (GALK), EC 2.7.1.6
   ATP + D-Galactose → ADP + D-galactopyranose 1-phosphate + H+  (cytosol)

6. UDPglucose-Hexose-1-Phosphate Uridylyltransferase (UGLT), EC 2.7.7.12
   D-galactopyranose 1-phosphate + UDPglucose ⇌ D-Glucose 1-phosphate + UDP-D-galactose(2-)  (cytosol)

7. UTP-Glucose-1-Phosphate Uridylyltransferase (GALU), EC 2.7.7.9
   D-Glucose 1-phosphate + H+ + UTP ⇌ Diphosphate + UDPglucose  (cytosol)
   Genes: CGSSA03_RS17870

8. UDPglucose 4-Epimerase (UDPG4E), EC 5.1.3.2
   UDPglucose ⇌ UDP-D-galactose(2-)  (cytosol)
   Genes: CGSSA03_RS20505 or CGSSA03_RS26075

9. Tagatose-bisphosphate aldolase (TGBPA), EC 4.1.2.40
   D-Tagatose 1,6-biphosphate ⇌ Dihydroxyacetone phosphate + Glyceraldehyde 3-phosphate  (cytosol)
   Genes: CGSSA03_RS23465